Pathway: Microbial metabolism in diverse environments - Dyadobacter endophyticus
KEGG pathway dend01120
Organism: Dyadobacter endophyticus (Prokaryotes > Bacteria > Bacteroidota > Dyadobacter)
Genes are placed on KEGG's reference pathway by orthology. The organism may not use every step.
Only part of this genome's gene assignments is listed here.
Class: Pathway map

Pentose phosphate pathway, oxidative phase, glucose-6P => ribulose-5P (module M00006, complete in this genome):
(1) beta-D-Glucose 6-phosphate <=> D-Glucono-1,5-lactone 6-phosphate. beta-D-Glucose 6-phosphate + NADP+ <=> D-Glucono-1,5-lactone 6-phosphate + NADPH + H+ (R02736, EC 1.1.1.363, 1.1.1.49). Catalysed by glucose-6-phosphate 1-dehydrogenase: zwf (ACN9ML_28985). Alternatively: beta-D-Glucose 6-phosphate + NAD+ <=> D-Glucono-1,5-lactone 6-phosphate + NADH + H+ (R10907, EC 1.1.1.363). Catalysed by glucose-6-phosphate 1-dehydrogenase: zwf.
(2) D-Glucono-1,5-lactone 6-phosphate <=> 6-Phospho-D-gluconate. D-Glucono-1,5-lactone 6-phosphate + H2O <=> 6-Phospho-D-gluconate (R02035, EC 3.1.1.31). Catalysed by 6-phosphogluconolactonase: pgl (ACN9ML_28990).
(3) 6-Phospho-D-gluconate <=> D-Ribulose 5-phosphate. 6-Phospho-D-gluconate + NADP+ <=> D-Ribulose 5-phosphate + CO2 + NADPH + H+ (R01528, EC 1.1.1.44). Catalysed by 6-phosphogluconate dehydrogenase: gndA (ACN9ML_28980). Alternatively: 6-Phospho-D-gluconate + NAD+ <=> D-Ribulose 5-phosphate + CO2 + NADH + H+ (R10221, EC 1.1.1.343). Catalysed by 6-phosphogluconate dehydrogenase: gndA.

Pentose phosphate pathway, non-oxidative phase, fructose-6P => ribose-5P (module M00007, complete in this genome):
(1) D-Fructose 6-phosphate + D-Glyceraldehyde 3-phosphate <=> D-Erythrose 4-phosphate + D-Xylulose 5-phosphate (R01067, EC 2.2.1.1). Catalysed by transketolase: ACN9ML_12960, ACN9ML_17005, ACN9ML_17010, ACN9ML_28680.
(2) D-Erythrose 4-phosphate + D-Fructose 6-phosphate <=> Sedoheptulose 7-phosphate + D-Glyceraldehyde 3-phosphate. Sedoheptulose 7-phosphate + D-Glyceraldehyde 3-phosphate <=> D-Erythrose 4-phosphate + D-Fructose 6-phosphate (R08575, EC 2.2.1.2). Catalysed by transaldolase: fsa (ACN9ML_28385).
(3) Sedoheptulose 7-phosphate + D-Glyceraldehyde 3-phosphate <=> D-Ribose 5-phosphate + D-Xylulose 5-phosphate (R01641, EC 2.2.1.1). Catalysed by transketolase: ACN9ML_12960, ACN9ML_17005, ACN9ML_17010, ACN9ML_28680.
(4) D-Xylulose 5-phosphate <=> D-Ribulose 5-phosphate. Reaction R01529.
(5) D-Ribulose 5-phosphate <=> D-Ribose 5-phosphate. D-Ribose 5-phosphate <=> D-Ribulose 5-phosphate (R01056, EC 5.3.1.6). Catalysed by ribose 5-phosphate isomerase A: rpiA (ACN9ML_13295); ribose 5-phosphate isomerase B: rpiB (ACN9ML_27575).

Pentose phosphate pathway (Pentose phosphate cycle) (module M00004, partly present):
(1) beta-D-Glucose 6-phosphate <=> D-Glucono-1,5-lactone 6-phosphate. Reaction R02736 (zwf), as in step 1 of module M00006. Alternatively: Reaction R10907 (zwf), as in step 1 of module M00006.
(2) D-Glucono-1,5-lactone 6-phosphate <=> 6-Phospho-D-gluconate. Reaction R02035 (pgl), as in step 2 of module M00006.
(3) 6-Phospho-D-gluconate <=> D-Ribulose 5-phosphate. Reaction R01528 (gndA), as in step 3 of module M00006. Alternatively: Reaction R10221 (gndA), as in step 3 of module M00006.
(4) D-Ribulose 5-phosphate <=> D-Xylulose 5-phosphate. Reaction R01529.
(5) From the product of step 3: D-Ribulose 5-phosphate <=> D-Ribose 5-phosphate. Reaction R01056 (rpiA, rpiB), as in step 5 of module M00007.
(6) D-Ribose 5-phosphate + D-Xylulose 5-phosphate <=> Sedoheptulose 7-phosphate + D-Glyceraldehyde 3-phosphate. Reaction R01641 (ACN9ML_12960, ACN9ML_17005, ACN9ML_17010, ACN9ML_28680), as in step 3 of module M00007.
(7) Sedoheptulose 7-phosphate + D-Glyceraldehyde 3-phosphate <=> D-Erythrose 4-phosphate + D-Fructose 6-phosphate. Reaction R08575 (fsa), as in step 2 of module M00007.
(8) D-Erythrose 4-phosphate + D-Xylulose 5-phosphate <=> D-Fructose 6-phosphate + D-Glyceraldehyde 3-phosphate. Reaction R01067 (ACN9ML_12960, ACN9ML_17005, ACN9ML_17010, ACN9ML_28680), as in step 1 of module M00007.
(9) D-Fructose 6-phosphate <=> alpha-D-Glucose 6-phosphate. alpha-D-Glucose 6-phosphate <=> D-Fructose 6-phosphate (R13199, EC 5.3.1.9). Catalysed by glucose-6-phosphate isomerase: pgi (ACN9ML_07380).
(10) alpha-D-Glucose 6-phosphate <=> beta-D-Glucose 6-phosphate (R02739, EC 5.3.1.9). Catalysed by glucose-6-phosphate isomerase: pgi.

Further reactions:
* Acetyl-CoA <=> Malonyl-CoA. ATP + Acetyl-CoA + HCO3- <=> ADP + Orthophosphate + Malonyl-CoA (R00742, EC 6.4.1.2). Catalysed by acetyl-CoA carboxylase, biotin carboxylase subunit: accC (ACN9ML_19185), accC (ACN9ML_23720); acetyl-CoA carboxylase carboxyl transferase subunit beta: accD (ACN9ML_20430); acetyl-CoA carboxylase biotin carboxyl carrier protein: accB (ACN9ML_23725).
* (R)-Methylmalonyl-CoA <=> Succinyl-CoA (R00833, EC 5.4.99.2). Catalysed by methylmalonyl-CoA mutase: scpA (ACN9ML_31850).
* Succinate <=> Fumarate. Quinone + Succinate <=> Hydroquinone + Fumarate (R02164, EC 1.3.5.1). Catalysed by succinate dehydrogenase iron-sulfur subunit: ACN9ML_22850.
* Fumarate <=> (S)-Malate. (S)-Malate <=> Fumarate + H2O (R01082, EC 4.2.1.2). Catalysed by fumarate hydratase, class II: fumC (ACN9ML_16440).
* Oxaloacetate <=> (S)-Malate. (S)-Malate + NAD+ <=> Oxaloacetate + NADH + H+ (R00342, EC 1.1.1.37). Catalysed by malate dehydrogenase: mdh (ACN9ML_25440).
* Succinate <=> Succinyl-CoA. ATP + Succinate + CoA <=> ADP + Orthophosphate + Succinyl-CoA (R00405, EC 6.2.1.5). Catalysed by succinyl-CoA synthetase alpha subunit: sucD (ACN9ML_16895); succinyl-CoA synthetase beta subunit: sucC (ACN9ML_16010).
* 2-Oxoglutarate <=> Isocitrate. Isocitrate + NADP+ <=> 2-Oxoglutarate + CO2 + NADPH + H+ (R00267, EC 1.1.1.42). Catalysed by isocitrate dehydrogenase: ACN9ML_21630.
* Isocitrate <=> Oxalosuccinate. Isocitrate + NADP+ <=> Oxalosuccinate + NADPH + H+ (R01899, EC 1.1.1.42). Catalysed by isocitrate dehydrogenase: ACN9ML_21630.
* Oxalosuccinate <=> 2-Oxoglutarate. Oxalosuccinate <=> 2-Oxoglutarate + CO2 (R00268, EC 1.1.1.42). Catalysed by isocitrate dehydrogenase: ACN9ML_21630.
* 2-Oxoglutarate <=> L-Glutamate. L-Glutamate + NADP+ + H2O <=> 2-Oxoglutarate + Ammonia + NADPH + H+ (R00248, EC 1.4.1.13). Catalysed by glutamate synthase (NADPH) large chain: gltB (ACN9ML_30655).
* D-Glyceraldehyde 3-phosphate <=> Glycerone phosphate (R01015, EC 5.3.1.1). Catalysed by triosephosphate isomerase (TIM): tpiA (ACN9ML_22355).
* D-Fructose 1,6-bisphosphate <=> D-Fructose 6-phosphate. D-Fructose 1,6-bisphosphate + H2O <=> D-Fructose 6-phosphate + Orthophosphate (R00762, EC 3.1.3.11). Catalysed by fructose-1,6-bisphosphatase I: fbp (ACN9ML_23455).
* (S)-2-Hydroxyglutarate <=> 2-Oxoglutarate. (S)-2-Hydroxyglutarate + Quinone <=> 2-Oxoglutarate + Hydroquinone (R12217, EC 1.1.5.13). Catalysed by (S)-2-hydroxyglutarate dehydrogenase: lhgO (ACN9ML_20990).
* Glycine <=> L-Serine. 5,10-Methylenetetrahydrofolate + Glycine + H2O <=> Tetrahydrofolate + L-Serine (R00945, EC 2.1.2.1). Catalysed by glycine hydroxymethyltransferase: glyA (ACN9ML_22085).
* D-Glycerate <=> 2-Phospho-D-glycerate. D-Glycerate + ATP <=> 2-Phospho-D-glycerate + ADP (R08572, EC 2.7.1.165). Catalysed by glycerate 2-kinase: ACN9ML_28305.
* 2-Phospho-D-glycerate <=> Phosphoenolpyruvate. 2-Phospho-D-glycerate <=> Phosphoenolpyruvate + H2O (R00658, EC 4.2.1.11). Catalysed by enolase 1/2/3: eno (ACN9ML_25025).
* 2-(1,2-Epoxy-1,2-dihydrophenyl)acetyl-CoA <=> 2-Oxepin-2(3H)-ylideneacetyl-CoA (R09837, EC 5.3.3.18). Catalysed by 2-(1,2-epoxy-1,2-dihydrophenyl)acetyl-CoA isomerase: ACN9ML_24105.
* 3-Oxo-5,6-dehydrosuberyl-CoA <=> 5-Carboxy-2-pentenoyl-CoA. 3-Oxo-5,6-dehydrosuberyl-CoA + CoA <=> 5-Carboxy-2-pentenoyl-CoA + Acetyl-CoA (R09839, EC 2.3.1.223). Catalysed by 2-(1,2-epoxy-1,2-dihydrophenyl)acetyl-CoA isomerase: ACN9ML_24105.
* Acetate <=> Acetyl-CoA. ATP + Acetate + CoA <=> AMP + Diphosphate + Acetyl-CoA (R00235, EC 6.2.1.1). Catalysed by acetyl-CoA synthetase: acs (ACN9ML_28135).
* 5,10-Methylenetetrahydrofolate <=> 5-Methyltetrahydrofolate. 5-Methyltetrahydrofolate + NAD+ <=> 5,10-Methylenetetrahydrofolate + NADH + H+ (R07168, EC 1.5.1.54). Catalysed by methylenetetrahydrofolate reductase (NADH): metF (ACN9ML_15575).
* (2R)-3-Sulfolactate <=> 3-Sulfopyruvate. (2R)-3-Sulfolactate + NAD+ <=> 3-Sulfopyruvate + NADH + H+ (R07136, EC 1.1.1.37). Catalysed by malate dehydrogenase: mdh.
* L-Aspartate <=> 4-Phospho-L-aspartate. ATP + L-Aspartate <=> ADP + 4-Phospho-L-aspartate (R00480, EC 2.7.2.4). Catalysed by bifunctional aspartokinase / homoserine dehydrogenase 1: thrA (ACN9ML_18650).
* D-Galacturonate <=> D-Tagaturonate (R01983, EC 5.3.1.12). Catalysed by glucuronate isomerase: uxaC (ACN9ML_23595).
* 3-Oxopropanoate <=> Acetyl-CoA. 3-Oxopropanoate + CoA + NAD+ <=> Acetyl-CoA + CO2 + NADH + H+ (R00705, EC 1.2.1.18, 1.2.1.27). Catalysed by malonate-semialdehyde dehydrogenase (acetylating) / methylmalonate-semialdehyde dehydrogenase: ACN9ML_31355.
* 3-Oxopropanoate <=> Acetyl-CoA. 3-Oxopropanoate + CoA + NADP+ <=> Acetyl-CoA + CO2 + NADPH + H+ (R00706, EC 1.2.1.18). Catalysed by malonate-semialdehyde dehydrogenase (acetylating) / methylmalonate-semialdehyde dehydrogenase: ACN9ML_31355.
* D-Fructose 6-phosphate <=> D-Fructose 1,6-bisphosphate. ATP + D-Fructose 6-phosphate <=> ADP + D-Fructose 1,6-bisphosphate (R00756, EC 2.7.1.11). Catalysed by 6-phosphofructokinase 1: pfkA (ACN9ML_18065).
* Oxaloacetate <=> Phosphoenolpyruvate. ATP + Oxaloacetate <=> ADP + Phosphoenolpyruvate + CO2 (R00341, EC 4.1.1.49). Catalysed by phosphoenolpyruvate carboxykinase (ATP): pckA (ACN9ML_24025).
* Sulfate <=> Adenylyl sulfate. ATP + Sulfate <=> Diphosphate + Adenylyl sulfate (R00529, EC 2.7.7.4). Catalysed by sulfate adenylyltransferase subunit 1: ACN9ML_15420; sulfate adenylyltransferase subunit 2: cysD (ACN9ML_15415).
* Adenylyl sulfate <=> 3'-Phosphoadenylyl sulfate. ATP + Adenylyl sulfate <=> ADP + 3'-Phosphoadenylyl sulfate (R00509, EC 2.7.1.25). Catalysed by adenylylsulfate kinase: cysC (ACN9ML_13735).
* Nitrite <=> Ammonia. Ammonia + 3 NAD+ + 2 H2O <=> Nitrite + 3 NADH + 3 H+ (R00787, EC 1.7.1.15). Catalysed by nitrite reductase (NADH) small subunit: nirD (ACN9ML_12540).
* Fumarate + Acetoacetate <=> 4-Fumarylacetoacetate. Acetoacetate + Fumarate <=> 4-Fumarylacetoacetate + H2O (R01364, EC 3.7.1.2). Catalysed by fumarylacetoacetase: fahA (ACN9ML_12815).
* Pyruvate <=> Phosphoenolpyruvate. ATP + Pyruvate <=> ADP + Phosphoenolpyruvate (R00200, EC 2.7.1.40). Catalysed by pyruvate kinase: pyk (ACN9ML_19845).
* Pyruvate <=> Acetyl-CoA. Pyruvate + CoA + NAD+ <=> Acetyl-CoA + CO2 + NADH + H+ (R00209, EC 1.2.1.104). Catalysed by pyruvate dehydrogenase E1 component subunit alpha: pdhA (ACN9ML_22435); dihydrolipoyl dehydrogenase: lpdA (ACN9ML_22950).
* L-Glutamate <=> L-Glutamine. 2 L-Glutamate + NADP+ <=> L-Glutamine + 2-Oxoglutarate + NADPH + H+ (R00114, EC 1.4.1.13). Catalysed by glutamate synthase (NADPH) large chain: gltB.
* 2-Oxoglutarate <=> Succinyl-CoA. 2-Oxoglutarate + CoA + NAD+ <=> Succinyl-CoA + CO2 + NADH + H+ (R08549, EC 1.2.1.105). Catalysed by dihydrolipoyl dehydrogenase: lpdA.
* L-Glutamate <=> L-Glutamyl-tRNA(Glu). tRNA(Glu) + L-Glutamate + ATP <=> L-Glutamyl-tRNA(Glu) + Diphosphate + AMP (R05578, EC 6.1.1.17). Catalysed by glutamyl-tRNA synthetase: gltX (ACN9ML_24505).
* L-Glutamyl-tRNA(Glu) <=> (S)-4-Amino-5-oxopentanoate. L-Glutamyl-tRNA(Glu) + NADPH + H+ <=> (S)-4-Amino-5-oxopentanoate + tRNA(Glu) + NADP+ (R04109, EC 1.2.1.70). Catalysed by glutamyl-tRNA reductase: hemA (ACN9ML_14755).
* 5-Aminolevulinate <=> Porphobilinogen. 2 5-Aminolevulinate <=> Porphobilinogen + 2 H2O (R00036, EC 4.2.1.24). Catalysed by porphobilinogen synthase: hemB (ACN9ML_21265).
* Porphobilinogen <=> Hydroxymethylbilane. 4 Porphobilinogen + H2O <=> Hydroxymethylbilane + 4 Ammonia (R00084, EC 2.5.1.61). Catalysed by hydroxymethylbilane synthase: hemC (ACN9ML_19280).
* Uroporphyrinogen III <=> Precorrin 2. 2 S-Adenosyl-L-methionine + Uroporphyrinogen III <=> 2 S-Adenosyl-L-homocysteine + Precorrin 2 (R03194, EC 2.1.1.107). Catalysed by uroporphyrin-III C-methyltransferase: cobA (ACN9ML_12550), cobA (ACN9ML_15430).
* L-Serine <=> 5,10-Methylenetetrahydromethanopterin. L-Serine + 5,6,7,8-Tetrahydromethanopterin <=> 5,10-Methylenetetrahydromethanopterin + Glycine + H2O (R09099, EC 2.1.2.1). Catalysed by glycine hydroxymethyltransferase: glyA.
* 2-Phospho-D-glycerate <=> 3-Phospho-D-glycerate (R01518, EC 5.4.2.12). Catalysed by 2,3-bisphosphoglycerate-independent phosphoglycerate mutase: gpmI (ACN9ML_25035).
* alpha-D-Glucose 6-phosphate <=> beta-D-Fructose 6-phosphate (R02740, EC 5.3.1.9). Catalysed by glucose-6-phosphate isomerase: pgi.
* Homogentisate <=> 4-Maleylacetoacetate. Homogentisate + Oxygen <=> 4-Maleylacetoacetate (R02519, EC 1.13.11.5). Catalysed by homogentisate 1,2-dioxygenase: ACN9ML_12800.
* Formaldehyde <=> Formate. Formaldehyde + NAD+ + H2O <=> Formate + NADH + H+ (R00604, EC 1.2.1.46). Catalysed by glutathione-independent formaldehyde dehydrogenase: fdhA (ACN9ML_02135).
* Xanthine <=> Urate. Xanthine + NAD+ + H2O <=> Urate + NADH + H+ (R02103, EC 1.17.1.4). Catalysed by xanthine dehydrogenase YagS FAD-binding subunit: ACN9ML_08720.
* Urea <=> HCO3- + Ammonia. Urea + 2 H2O <=> HCO3- + 2 Ammonia (R13420, EC 3.5.1.5). Catalysed by urease subunit alpha: ureC (ACN9ML_11155); urease subunit beta: ureB (ACN9ML_11160); urease subunit gamma: ureA (ACN9ML_11165).
* 3'-Phosphoadenylyl sulfate <=> Adenylyl sulfate. 3'-Phosphoadenylyl sulfate + H2O <=> Adenylyl sulfate + Orthophosphate (R00508, EC 3.1.3.7). Catalysed by 3'(2'), 5'-bisphosphate nucleotidase: cysQ (ACN9ML_13740).
* D-Glucose 1-phosphate <=> UDP-glucose. UTP + D-Glucose 1-phosphate <=> Diphosphate + UDP-glucose (R00289, EC 2.7.7.9). Catalysed by UTP--glucose-1-phosphate uridylyltransferase: galU (ACN9ML_26310).
* myo-Inositol <=> 2,4,6/3,5-Pentahydroxycyclohexanone. myo-Inositol + NAD+ <=> 2,4,6/3,5-Pentahydroxycyclohexanone + NADH + H+ (R01183, EC 1.1.1.18). Catalysed by myo-inositol 2-dehydrogenase / D-chiro-inositol 1-dehydrogenase: iolG (ACN9ML_31350).
* 2-Deoxy-5-keto-D-gluconic acid <=> 2-Deoxy-5-keto-D-gluconic acid 6-phosphate. 2-Deoxy-5-keto-D-gluconic acid + ATP <=> 2-Deoxy-5-keto-D-gluconic acid 6-phosphate + ADP (R05661, EC 2.7.1.92). Catalysed by 5-dehydro-2-deoxygluconokinase: iolC (ACN9ML_31360).
* D-Glucuronate <=> D-Fructuronate (R01482, EC 5.3.1.12). Catalysed by glucuronate isomerase: uxaC.
* Pyridoxamine <=> Pyridoxal. Pyridoxamine + H2O + Oxygen <=> Pyridoxal + Ammonia + Hydrogen peroxide (R01710, EC 1.4.3.5). Catalysed by pyridoxamine 5'-phosphate oxidase: pdxH (ACN9ML_04245).
* Pyridoxine <=> Pyridoxal. Pyridoxine + Oxygen <=> Pyridoxal + Hydrogen peroxide (R01711, EC 1.4.3.5). Catalysed by pyridoxamine 5'-phosphate oxidase: pdxH.
* O-Phospho-L-homoserine <=> L-Threonine. O-Phospho-L-homoserine + H2O <=> L-Threonine + Orthophosphate (R01466, EC 4.2.3.1). Catalysed by threonine synthase: thrC (ACN9ML_22025).
* L-Homoserine <=> L-Aspartate 4-semialdehyde. L-Homoserine + NAD+ <=> L-Aspartate 4-semialdehyde + NADH + H+ (R01773, EC 1.1.1.3). Catalysed by bifunctional aspartokinase / homoserine dehydrogenase 1: thrA.
* L-Homoserine <=> L-Aspartate 4-semialdehyde. L-Homoserine + NADP+ <=> L-Aspartate 4-semialdehyde + NADPH + H+ (R01775, EC 1.1.1.3). Catalysed by bifunctional aspartokinase / homoserine dehydrogenase 1: thrA.
* Pectin <=> Pectate. Pectin + n H2O <=> n Methanol + Pectate (R02362, EC 3.1.1.11). Catalysed by pectinesterase: ACN9ML_04005.
* LL-2,6-Diaminoheptanedioate <=> meso-2,6-Diaminoheptanedioate (R02735, EC 5.1.1.7). Catalysed by diaminopimelate epimerase: dapF (ACN9ML_28620).
* meso-2,6-Diaminoheptanedioate <=> L-Lysine. meso-2,6-Diaminoheptanedioate <=> L-Lysine + CO2 (R00451, EC 4.1.1.20). Catalysed by diaminopimelate decarboxylase: lysA (ACN9ML_17175).
* D-Allose 6-phosphate <=> D-Allulose 6-phosphate (R09030, EC 5.3.1.6). Catalysed by ribose 5-phosphate isomerase B: rpiB.
* 2,3,4,5-Tetrahydrodipicolinate <=> (2S,4S)-4-Hydroxy-2,3,4,5-tetrahydrodipicolinate. 2,3,4,5-Tetrahydrodipicolinate + NAD+ + H2O <=> (2S,4S)-4-Hydroxy-2,3,4,5-tetrahydrodipicolinate + NADH + H+ (R04198, EC 1.17.1.8). Catalysed by 4-hydroxy-tetrahydrodipicolinate reductase: dapB (ACN9ML_02515).
* 2,3,4,5-Tetrahydrodipicolinate <=> (2S,4S)-4-Hydroxy-2,3,4,5-tetrahydrodipicolinate. 2,3,4,5-Tetrahydrodipicolinate + NADP+ + H2O <=> (2S,4S)-4-Hydroxy-2,3,4,5-tetrahydrodipicolinate + NADPH + H+ (R04199, EC 1.17.1.8). Catalysed by 4-hydroxy-tetrahydrodipicolinate reductase: dapB.
* 1D-chiro-Inositol <=> 1-Keto-D-chiro-inositol. 1D-chiro-Inositol + NAD+ <=> 1-Keto-D-chiro-inositol + NADH + H+ (R09951, EC 1.1.1.369). Catalysed by myo-inositol 2-dehydrogenase / D-chiro-inositol 1-dehydrogenase: iolG.

Other genes on the map:
* ACN9ML_03590: 2Fe-2S iron-sulfur cluster-binding protein [K04755]

Modules complete in this genome:
* Pentose phosphate pathway, oxidative phase, glucose-6P => ribulose-5P (M00006)
* Pentose phosphate pathway, non-oxidative phase, fructose-6P => ribose-5P (M00007)
